# Biosynthesis of secondary metabolites - Armigeres subalbatus (part 2 of 2)
KEGG pathway asua01110
Organism: Armigeres subalbatus (Eukaryotes > Animals > Insects > Diptera)
Projected from a reference pathway through KEGG orthologs, so not all of it need apply to this organism.

Further reactions:
- Phosphatidate <=> CDP-diacylglycerol. CTP + Phosphatidate <=> Diphosphate + CDP-diacylglycerol (R01799, EC 2.7.7.41). Catalysed by phosphatidate cytidylyltransferase: 134204908, 134211437.
- Phosphatidylcholine <=> Phosphatidate. Phosphatidylcholine + H2O <=> Phosphatidate + Choline (R01310, EC 3.1.4.4). Catalysed by phospholipase D1/2: Pld; phospholipase D3/4: 134212619.
- Phosphatidate <=> 1-Acyl-sn-glycerol 3-phosphate. Phosphatidate + CoA <=> 1-Acyl-sn-glycerol 3-phosphate + Acyl-CoA (R02241, EC 2.3.1.51). Catalysed by lysophosphatidate acyltransferase: 134213721, 134218173, 134227823; lysophospholipid acyltransferase 1/2: oys (134208746); lysophosphatidic acid acyltransferase / lysophosphatidylinositol acyltransferase: 134211079.
- 1,2-Diacyl-sn-glycerol <=> Phosphatidate. ATP + 1,2-Diacyl-sn-glycerol <=> ADP + Phosphatidate (R02240, EC 2.7.1.107). Catalysed by diacylglycerol kinase (ATP): 134202643, rdgA (134207814), Dgk (134210551), Dgkepsilon (134214822), 134221959, 134221962, 134221963.
- Links Triacylglycerol and 1,2-Diacyl-sn-glycerol. Triacylglycerol + CoA <=> 1,2-Diacyl-sn-glycerol + Acyl-CoA (R02251, EC 2.3.1.20). Catalysed by diacylglycerol O-acyltransferase 1: mdy (134213336).
- Phosphatidylcholine <=> (9Z,12Z,15Z)-Octadecatrienoic acid. Phosphatidylcholine + H2O <=> 1-Acyl-sn-glycero-3-phosphocholine + (9Z,12Z,15Z)-Octadecatrienoic acid (R07859, EC 3.1.1.4). Catalysed by secretory phospholipase A2: 134213525, 134220097, 134220686, GIIIspla2 (134220809), GXIVsPLA2 (134223789), 134224815, 134228066; calcium-independent phospholipase A2: iPLA2-VIA (134210562).
- Phosphatidylethanolamine <=> 1,2-Diacyl-sn-glycerol. Phosphatidylethanolamine + H2O <=> 1,2-Diacyl-sn-glycerol + Ethanolamine phosphate (R02052, EC 3.1.4.62). Catalysed by ceramide phosphoethanolamine synthase / phosphatidylethanolamine phospholipase C: 134211540.
- Phosphatidylethanolamine <=> 1,2-Diacyl-sn-glycerol. CDP-ethanolamine + 1,2-Diacyl-sn-glycerol <=> CMP + Phosphatidylethanolamine (R02057, EC 2.7.8.1). Catalysed by ethanolaminephosphotransferase: 134212122, 134212690; choline/ethanolamine phosphotransferase: bbc (134225720).
- ADP <=> ATP. ATP + NDP <=> ADP + Nucleoside triphosphate (R00331, EC 2.7.4.6). Catalysed by nucleoside-diphosphate kinase: awd (134210633), nmdyn-D7 (134215985), 134227375.
- L-Ornithine <=> L-Glutamate 5-semialdehyde. L-Ornithine + 2-Oxoglutarate <=> L-Glutamate 5-semialdehyde + L-Glutamate (R00667, EC 2.6.1.13). Catalysed by ornithine--oxo-acid transaminase: Oat (134225495).
- L-Glutamate 5-semialdehyde <=> L-Glutamyl 5-phosphate. L-Glutamate 5-semialdehyde + Orthophosphate + NADP+ <=> L-Glutamyl 5-phosphate + NADPH + H+ (R03313, EC 1.2.1.41). Catalysed by delta-1-pyrroline-5-carboxylate synthetase: P5CS.
- L-Ornithine <=> Putrescine. L-Ornithine <=> Putrescine + CO2 (R00670, EC 4.1.1.17). Catalysed by ornithine decarboxylase: 134214505, 134220477, 134224166, 134224169, 134227110, 134227678.
- S-Adenosylmethioninamine + Putrescine <=> Spermidine. S-Adenosylmethioninamine + Putrescine <=> 5'-Methylthioadenosine + Spermidine (R01920, EC 2.5.1.16). Catalysed by spermidine synthase: SpdS (134227952).
- sn-Glycerol 3-phosphate <=> Glycerone phosphate. sn-Glycerol 3-phosphate + NAD+ <=> Glycerone phosphate + NADH + H+ (R00842, EC 1.1.1.8). Catalysed by glycerol-3-phosphate dehydrogenase (NAD+): Gpdh1 (134218157).
- sn-Glycerol 3-phosphate <=> Glycerone phosphate. sn-Glycerol 3-phosphate + FAD <=> Glycerone phosphate + FADH2 (R00848, EC 1.1.5.3). Catalysed by glycerol-3-phosphate dehydrogenase: Gpo1 (134226767).
- sn-Glycerol 3-phosphate <=> 1-Acyl-sn-glycerol 3-phosphate. sn-Glycerol 3-phosphate + Acyl-CoA <=> 1-Acyl-sn-glycerol 3-phosphate + CoA (R00851, EC 2.3.1.15). Catalysed by glycerol-3-phosphate O-acyltransferase 1/2: mino (134202727); glycerol-3-phosphate O-acyltransferase 3/4: Gpat4 (134225872).
- D-Ribulose 5-phosphate <=> D-Xylulose 5-phosphate (R01529, EC 5.1.3.1). Catalysed by ribulose-phosphate 3-epimerase: Rpe (134214683).
- 4-Hydroxy-3-polyprenylbenzoate <=> 3,4-Dihydroxy-5-polyprenylbenzoate. 4-Hydroxy-3-polyprenylbenzoate + 2 Reduced [2Fe-2S] ferredoxin + Oxygen + 2 H+ <=> 3,4-Dihydroxy-5-polyprenylbenzoate + 2 Oxidized [2Fe-2S] ferredoxin + H2O (R08770, EC 1.14.15.45). Catalysed by 4-hydroxy-3-polyprenylbenzoate 5-hydroxylase / 2-methoxy-6-polyprenylphenol 4-hydroxylase: Coq6 (134207741).
- 3,4-Dihydroxy-5-polyprenylbenzoate <=> 3-Methoxy-4-hydroxy-5-polyprenylbenzoate. 3,4-Dihydroxy-5-polyprenylbenzoate + S-Adenosyl-L-methionine <=> 3-Methoxy-4-hydroxy-5-polyprenylbenzoate + S-Adenosyl-L-homocysteine (R08771, EC 2.1.1.114). Catalysed by polyprenyldihydroxybenzoate methyltransferase / 3-demethylubiquinol 3-O-methyltransferase: 134219943, 134219951.
- 3-Methoxy-4-hydroxy-5-polyprenylbenzoate <=> 2-Polyprenyl-6-methoxyphenol. 3-Methoxy-4-hydroxy-5-polyprenylbenzoate <=> 2-Polyprenyl-6-methoxyphenol + CO2 (R08772, EC 4.1.1.130). Catalysed by 4-hydroxy-3-methoxy-5-polyprenylbenzoate decarboxylase: Coq4 (134211068).
- 2-Polyprenyl-6-methoxyphenol <=> 2-Polyprenyl-6-methoxy-1,4-benzoquinone. 2-Polyprenyl-6-methoxyphenol + Oxygen <=> 2-Polyprenyl-6-methoxy-1,4-benzoquinone + H2O (R08773, EC 1.14.13.-). Catalysed by 4-hydroxy-3-polyprenylbenzoate 5-hydroxylase / 2-methoxy-6-polyprenylphenol 4-hydroxylase: Coq6.
- 2-Polyprenyl-6-methoxy-1,4-benzoquinone <=> 2-Polyprenyl-3-methyl-6-methoxy-1,4-benzoquinone. 2-Polyprenyl-6-methoxy-1,4-benzoquinone + S-Adenosyl-L-methionine <=> 2-Polyprenyl-3-methyl-6-methoxy-1,4-benzoquinone + S-Adenosyl-L-homocysteine (R08774). Catalysed by 2-methoxy-6-polyprenyl-1,4-benzoquinol methylase: 134225349.
- 2-Polyprenyl-3-methyl-6-methoxy-1,4-benzoquinone <=> 2-Polyprenyl-3-methyl-5-hydroxy-6-methoxy-1,4-benzoquinone. 2-Polyprenyl-3-methyl-6-methoxy-1,4-benzoquinone + Reduced acceptor + Oxygen <=> 2-Polyprenyl-3-methyl-5-hydroxy-6-methoxy-1,4-benzoquinone + Acceptor + H2O (R08775, EC 1.14.13.-). Catalysed by 3-demethoxyubiquinol 3-hydroxylase: Coq7.
- 2-Polyprenyl-3-methyl-5-hydroxy-6-methoxy-1,4-benzoquinone <=> Ubiquinone. 2-Polyprenyl-3-methyl-5-hydroxy-6-methoxy-1,4-benzoquinone + S-Adenosyl-L-methionine <=> Ubiquinone + S-Adenosyl-L-homocysteine (R08781, EC 2.1.1.64). Catalysed by polyprenyldihydroxybenzoate methyltransferase / 3-demethylubiquinol 3-O-methyltransferase: 134219943, 134219951.
- 2-Polyprenyl-3-methyl-6-methoxy-1,4-benzoquinone <=> 2-Polyprenyl-3-methyl-5-hydroxy-6-methoxy-1,4-benzoquinone. 2-Polyprenyl-3-methyl-6-methoxy-1,4-benzoquinone + NADH + Oxygen <=> 2-Polyprenyl-3-methyl-5-hydroxy-6-methoxy-1,4-benzoquinone + NAD+ + H2O (R13408, EC 1.14.13.253). Catalysed by 3-demethoxyubiquinone 3-hydroxylase (NADH): Coq7.
- D-Fructose 6-phosphate <=> D-Fructose 1,6-bisphosphate. ATP + D-Fructose 6-phosphate <=> ADP + D-Fructose 1,6-bisphosphate (R00756, EC 2.7.1.11). Catalysed by 6-phosphofructokinase 1: Pfk (134218307).
- D-Fructose 1,6-bisphosphate <=> Glycerone phosphate + D-Glyceraldehyde 3-phosphate (R01068, EC 4.1.2.13). Catalysed by fructose-bisphosphate aldolase, class I: 134220953.
- D-Glyceraldehyde 3-phosphate <=> Glycerone phosphate (R01015, EC 5.3.1.1). Catalysed by triosephosphate isomerase (TIM): 134202772, 134227641.
- D-Glyceraldehyde 3-phosphate <=> 3-Phospho-D-glyceroyl phosphate. D-Glyceraldehyde 3-phosphate + Orthophosphate + NAD+ <=> 3-Phospho-D-glyceroyl phosphate + NADH + H+ (R01061, EC 1.2.1.12). Catalysed by glyceraldehyde 3-phosphate dehydrogenase (phosphorylating): 134212435, 134225084.
- D-Glyceraldehyde 3-phosphate + D-Fructose 6-phosphate <=> D-Erythrose 4-phosphate + D-Xylulose 5-phosphate. D-Fructose 6-phosphate + D-Glyceraldehyde 3-phosphate <=> D-Erythrose 4-phosphate + D-Xylulose 5-phosphate (R01067, EC 2.2.1.1). Catalysed by transketolase: 134227447.
- D-Glyceraldehyde 3-phosphate + Sedoheptulose 7-phosphate <=> D-Xylulose 5-phosphate + D-Ribose 5-phosphate. Sedoheptulose 7-phosphate + D-Glyceraldehyde 3-phosphate <=> D-Ribose 5-phosphate + D-Xylulose 5-phosphate (R01641, EC 2.2.1.1). Catalysed by transketolase: 134227447.
- D-Ribose 5-phosphate <=> 5-Phospho-alpha-D-ribose 1-diphosphate. ATP + D-Ribose 5-phosphate <=> AMP + 5-Phospho-alpha-D-ribose 1-diphosphate (R01049, EC 2.7.6.1). Catalysed by ribose-phosphate pyrophosphokinase: Prps (134210958).
- D-Ribose 5-phosphate <=> D-Ribulose 5-phosphate (R01056, EC 5.3.1.6). Catalysed by ribose 5-phosphate isomerase A: Rpi (134224856).
- D-Glyceraldehyde 3-phosphate + Sedoheptulose 7-phosphate <=> D-Erythrose 4-phosphate + D-Fructose 6-phosphate. Sedoheptulose 7-phosphate + D-Glyceraldehyde 3-phosphate <=> D-Erythrose 4-phosphate + D-Fructose 6-phosphate (R08575, EC 2.2.1.2). Catalysed by transaldolase: Taldo (134227118).
- 2-Oxoadipate <=> Glutaryl-CoA. 2-Oxoadipate + CoA + NAD+ <=> Glutaryl-CoA + CO2 + NADH + H+ (R01933, EC 1.2.1.-). Catalysed by dihydrolipoyl dehydrogenase: 134226678; 2-oxoglutarate dehydrogenase E2 component (dihydrolipoamide succinyltransferase): 134227533; 2-oxoadipate dehydrogenase E1 component: 134202684, 134205893, 134211843.
- Glutaryl-CoA <=> Crotonoyl-CoA. Glutaryl-CoA + Electron-transferring flavoprotein <=> Crotonoyl-CoA + Reduced electron-transferring flavoprotein + CO2 (R02488, EC 1.3.8.6). Catalysed by glutaryl-CoA dehydrogenase: 134212667.
- L-2-Aminoadipate 6-semialdehyde <=> N6-(L-1,3-Dicarboxypropyl)-L-lysine. N6-(L-1,3-Dicarboxypropyl)-L-lysine + NAD+ + H2O <=> L-Glutamate + L-2-Aminoadipate 6-semialdehyde + NADH + H+ (R02313, EC 1.5.1.9). Catalysed by alpha-aminoadipic semialdehyde synthase: LKRSDH (134212693).
- N6-(L-1,3-Dicarboxypropyl)-L-lysine <=> L-Lysine. N6-(L-1,3-Dicarboxypropyl)-L-lysine + NADP+ + H2O <=> L-Lysine + 2-Oxoglutarate + NADPH + H+ (R00716, EC 1.5.1.8). Catalysed by alpha-aminoadipic semialdehyde synthase: LKRSDH.
- L-2-Aminoadipate <=> L-2-Aminoadipate 6-semialdehyde. L-2-Aminoadipate 6-semialdehyde + NAD+ + H2O <=> L-2-Aminoadipate + NADH + H+ (R03102, EC 1.2.1.31). Catalysed by aldehyde dehydrogenase family 7 member A1: Aldh7A1.
- L-2-Aminoadipate <=> L-2-Aminoadipate 6-semialdehyde. L-2-Aminoadipate 6-semialdehyde + NADP+ + H2O <=> L-2-Aminoadipate + NADPH + H+ (R03103, EC 1.2.1.31). Catalysed by aldehyde dehydrogenase family 7 member A1: Aldh7A1.
- Cephalosporin C <=> (7R)-7-(5-Carboxy-5-oxopentanoyl)aminocephalosporinate. Cephalosporin C + H2O + Oxygen <=> (7R)-7-(5-Carboxy-5-oxopentanoyl)aminocephalosporinate + Ammonia + Hydrogen peroxide (R07400, EC 1.4.3.3). Catalysed by D-amino-acid oxidase: 134224817, 134224818.
- S-Adenosyl-L-methionine <=> S-Adenosylmethioninamine. S-Adenosyl-L-methionine + H+ <=> S-Adenosylmethioninamine + CO2 (R00178, EC 4.1.1.50). Catalysed by S-adenosylmethionine decarboxylase: 134203658, 134212537.
- L-Arginine <=> Urea + L-Ornithine. L-Arginine + H2O <=> L-Ornithine + Urea (R00551, EC 3.5.3.1). Catalysed by arginase: arg (134217907).
- L-Arginine <=> L-Citrulline. 2 L-Arginine + 4 Oxygen + 3 NADPH + 3 H+ <=> 2 Nitric oxide + 2 L-Citrulline + 3 NADP+ + 4 H2O (R00557, EC 1.14.13.39). Catalysed by nitric-oxide synthase, brain: Nos (134213609).
- Isocitrate <=> 2-Oxoglutarate. Isocitrate + NAD+ <=> 2-Oxoglutarate + CO2 + NADH + H+ (R00709, EC 1.1.1.41). Catalysed by isocitrate dehydrogenase (NAD+): Idh3b (134212160), Idh3a (134226885), Idh3g (134227196).
- Isocitrate <=> Oxalosuccinate. Isocitrate + NADP+ <=> Oxalosuccinate + NADPH + H+ (R01899, EC 1.1.1.42). Catalysed by isocitrate dehydrogenase: 134205373, Idh (134208666).
- Oxalosuccinate <=> 2-Oxoglutarate. Oxalosuccinate <=> 2-Oxoglutarate + CO2 (R00268, EC 1.1.1.42). Catalysed by isocitrate dehydrogenase: 134205373, Idh.
- (S)-Malate <=> Fumarate. (S)-Malate <=> Fumarate + H2O (R01082, EC 4.2.1.2). Catalysed by fumarate hydratase, class II: 134227343.
- D-Glucose 1-phosphate <=> alpha-D-Glucose 6-phosphate (R00959, EC 5.4.2.2). Catalysed by phosphoglucomutase: Pgm1 (134210614); phosphoglucomutase / phosphopentomutase: Pgm2a (134212127).
- alpha-D-Glucose 6-phosphate <=> beta-D-Glucose 6-phosphate (R02739, EC 5.1.3.15, 5.3.1.9). Catalysed by glucose-6-phosphate 1-epimerase: 134212830; glucose-6-phosphate isomerase: Pgi (134225242).
- beta-D-Glucose 6-phosphate <=> D-Glucono-1,5-lactone 6-phosphate. beta-D-Glucose 6-phosphate + NADP+ <=> D-Glucono-1,5-lactone 6-phosphate + NADPH + H+ (R02736, EC 1.1.1.363, 1.1.1.49). Catalysed by glucose-6-phosphate 1-dehydrogenase: Zw (134226261).
- D-Glucono-1,5-lactone 6-phosphate <=> 6-Phospho-D-gluconate. D-Glucono-1,5-lactone 6-phosphate + H2O <=> 6-Phospho-D-gluconate (R02035, EC 3.1.1.31). Catalysed by 6-phosphogluconolactonase: 134220879.
- 6-Phospho-D-gluconate <=> D-Ribulose 5-phosphate. 6-Phospho-D-gluconate + NADP+ <=> D-Ribulose 5-phosphate + CO2 + NADPH + H+ (R01528, EC 1.1.1.44). Catalysed by 6-phosphogluconate dehydrogenase: Pgd (134224223).
- 6-Phospho-D-gluconate <=> D-Ribulose 5-phosphate. 6-Phospho-D-gluconate + NAD+ <=> D-Ribulose 5-phosphate + CO2 + NADH + H+ (R10221, EC 1.1.1.343). Catalysed by 6-phosphogluconate dehydrogenase: Pgd.
- beta-D-Glucose 6-phosphate <=> D-Glucono-1,5-lactone 6-phosphate. beta-D-Glucose 6-phosphate + NAD+ <=> D-Glucono-1,5-lactone 6-phosphate + NADH + H+ (R10907, EC 1.1.1.363). Catalysed by glucose-6-phosphate 1-dehydrogenase: Zw.
- alpha-D-Glucose 6-phosphate <=> beta-D-Fructose 6-phosphate (R02740, EC 5.3.1.9). Catalysed by glucose-6-phosphate isomerase: Pgi.
- alpha-D-Glucose 6-phosphate <=> D-Fructose 6-phosphate (R13199, EC 5.3.1.9). Catalysed by glucose-6-phosphate isomerase: Pgi.
- D-Glucose 1-phosphate <=> D-Glucose 6-phosphate (R08639, EC 5.4.2.2). Catalysed by phosphoglucomutase: Pgm1.
- D-Glucose 6-phosphate <=> D-Glucose. ATP + D-Glucose <=> ADP + D-Glucose 6-phosphate (R00299, EC 2.7.1.1). Catalysed by hexokinase: Hex-A (134224442).
- D-Glucose <=> D-Glucono-1,5-lactone. D-Glucose + Quinone <=> D-Glucono-1,5-lactone + Hydroquinone (R00305, EC 1.1.5.9). Catalysed by glucose 1-dehydrogenase (FAD, quinone): 134223868, Gld (134225622).
- D-Glucono-1,5-lactone <=> D-Gluconic acid. D-Glucono-1,5-lactone + H2O <=> D-Gluconic acid (R01519, EC 3.1.1.17). Catalysed by gluconolactonase: 134203416, 134204685, 134216263, 134226896.
- D-Glucose 6-phosphate <=> D-Glucose. D-Glucose 6-phosphate + H2O <=> D-Glucose + Orthophosphate (R00303, EC 3.1.3.9). Catalysed by glucose-6-phosphatase: G6P (134216518).
- D-Glucose 6-phosphate <=> D-Fructose 6-phosphate (R00771, EC 5.3.1.9). Catalysed by glucose-6-phosphate isomerase: Pgi.
- D-Glucose 6-phosphate <=> 1D-myo-Inositol 3-phosphate (R07324, EC 5.5.1.4). Catalysed by myo-inositol-1-phosphate synthase: Inos (134223587).
- 1D-myo-Inositol 3-phosphate <=> myo-Inositol. 1D-myo-Inositol 3-phosphate + H2O <=> myo-Inositol + Orthophosphate (R01187, EC 3.1.3.25). Catalysed by myo-inositol-1(or 4)-monophosphatase: 134215045, 134225803, 134225804.
- Starch <=> D-Glucose 1-phosphate. Starch + Orthophosphate <=> Amylose + D-Glucose 1-phosphate (R02111, EC 2.4.1.1). Catalysed by glycogen phosphorylase: 134213817; glycogen debranching enzyme: 134224611.
- Starch <=> Maltose + Dextrin. Starch <=> Dextrin + Maltose (R02112, EC 3.2.1.1). Catalysed by alpha-amylase: 134205180, 134206793, 134209657, 134219889, 134219973, 134223142, 134224464, 134227482.
- Maltodextrin <=> Maltose. Maltodextrin + H2O <=> Maltose (R11262, EC 3.2.1.1). Catalysed by alpha-amylase: 134205180, 134206793, 134209657, 134219889, 134219973, 134223142, 134224464, 134227482.
- alpha,alpha-Trehalose <=> D-Glucose. alpha,alpha-Trehalose + H2O <=> 2 D-Glucose (R00010, EC 3.2.1.28). Catalysed by alpha,alpha-trehalase: 134223511.
- Succinate <=> Succinyl-CoA. GTP + Succinate + CoA <=> GDP + Orthophosphate + Succinyl-CoA (R00432, EC 6.2.1.4). Catalysed by succinyl-CoA synthetase alpha subunit: Scsalpha1 (134220508); succinyl-CoA synthetase beta subunit: 134222620, 134225051, ScsbetaG (134226331).
- Succinate <=> Succinyl-CoA. ITP + Succinate + CoA <=> IDP + Orthophosphate + Succinyl-CoA (R00727, EC 6.2.1.4). Catalysed by succinyl-CoA synthetase alpha subunit: Scsalpha1; succinyl-CoA synthetase beta subunit: 134222620, 134225051, ScsbetaG.
- Succinate <=> Fumarate. Quinone + Succinate <=> Hydroquinone + Fumarate (R02164, EC 1.3.5.1). Catalysed by succinate dehydrogenase (ubiquinone) flavoprotein subunit: 134225068; succinate dehydrogenase (ubiquinone) iron-sulfur subunit: SdhB (134218389); succinate dehydrogenase (ubiquinone) cytochrome b560 subunit: 134224673; succinate dehydrogenase (ubiquinone) membrane anchor subunit: SdhD (134206877).
- L-Threonine <=> Glycine. L-Threonine <=> Glycine + Acetaldehyde (R00751, EC 4.1.2.48). Catalysed by threonine aldolase: 134205345.
- L-Threonine <=> 2-Oxobutanoate. L-Threonine <=> 2-Oxobutanoate + Ammonia (R00996, EC 4.3.1.19). Catalysed by threonine dehydratase: 134219224, 134220623, 134228156.
- Fe-coproporphyrin III <=> Coproporphyrin III. Fe-coproporphyrin III + 2 H+ <=> Coproporphyrin III + Fe2+ (R11329, EC 4.99.1.9). Catalysed by protoporphyrin/coproporphyrin ferrochelatase: FeCH.
- Aminofructose 6-phosphate <=> Iminoerythrose 4-phosphate. Aminofructose 6-phosphate + D-Ribose 5-phosphate <=> Iminoerythrose 4-phosphate + Sedoheptulose 7-phosphate (R06590, EC 2.2.1.1). Catalysed by transketolase: 134227447.
- AMP <=> ADP. ATP + AMP <=> 2 ADP (R00127, EC 2.7.4.3). Catalysed by adenylate kinase: Ak1 (134213293), Ak2 (134217966), 134219870; adenylate kinase: 134203597, 134216771.
- AMP <=> IMP. AMP + H2O <=> IMP + Ammonia (R00181, EC 3.5.4.6). Catalysed by AMP deaminase: 134207650.
- IMP <=> 1-(5'-Phosphoribosyl)-5-formamido-4-imidazolecarboxamide. IMP + H2O <=> 1-(5'-Phosphoribosyl)-5-formamido-4-imidazolecarboxamide (R01127, EC 3.5.4.10). Catalysed by phosphoribosylaminoimidazolecarboxamide formyltransferase / IMP cyclohydrolase: 134223308.
- IMP <=> Xanthosine 5'-phosphate. IMP + NAD+ + H2O <=> Xanthosine 5'-phosphate + NADH + H+ (R01130, EC 1.1.1.205). Catalysed by IMP dehydrogenase: ras (134226765).
- Xanthosine 5'-phosphate <=> Xanthosine. Xanthosine 5'-phosphate + H2O <=> Xanthosine + Orthophosphate (R02719, EC 3.1.3.5). Catalysed by 5'-nucleotidase: Nt5b (134207766), 134218363; 5'-nucleotidase: 134227996.
- Xanthosine <=> Xanthine. Xanthosine + Orthophosphate <=> Xanthine + alpha-D-Ribose 1-phosphate (R02297, EC 2.4.2.1). Catalysed by purine-nucleoside phosphorylase: 134214199.
- AMP <=> ADP. Nucleoside triphosphate + AMP <=> NDP + ADP (R00333, EC 2.7.4.10). Catalysed by nucleoside-triphosphate--adenylate kinase: Ak3 (134216446).
- L-Asparagine <=> L-Aspartate. L-Asparagine + H2O <=> L-Aspartate + Ammonia (R00485, EC 3.5.1.1). Catalysed by L-asparaginase / beta-aspartyl-peptidase: 134205439, 134205440, 134205445, 134208017, 134208038.
- Sulfate <=> Adenylyl sulfate. ATP + Sulfate <=> Diphosphate + Adenylyl sulfate (R00529, EC 2.7.7.4). Catalysed by 3'-phosphoadenosine 5'-phosphosulfate synthase: 134203710, 134225753.
- L-Asparagine <=> L-Aspartate. ATP + L-Aspartate + L-Glutamine + H2O <=> AMP + Diphosphate + L-Asparagine + L-Glutamate (R00578, EC 6.3.5.4). Catalysed by asparagine synthase (glutamine-hydrolysing): AsnS (134226209).
- N-Acetylornithine <=> L-Ornithine. N-Acetylornithine + H2O <=> Acetate + L-Ornithine (R00669, EC 3.5.1.14). Catalysed by aminoacylase: 134205197, 134207962.
- (S)-Lactate <=> Pyruvate. (S)-Lactate + NAD+ <=> Pyruvate + NADH + H+ (R00703, EC 1.1.1.27). Catalysed by L-lactate dehydrogenase: 134211367.
- Ethanol <=> Acetaldehyde. Ethanol + NADP+ <=> Acetaldehyde + NADPH + H+ (R00746, EC 1.1.1.2). Catalysed by alcohol dehydrogenase (NADP+): 134205051.
- Ethanol <=> Acetaldehyde. Ethanol + NAD+ <=> Acetaldehyde + NADH + H+ (R00754, EC 1.1.1.1). Catalysed by S-(hydroxymethyl)glutathione dehydrogenase / alcohol dehydrogenase: Fdh (134219757), 134219778, 134225439, 134225444.
- 5-Phosphoribosylamine <=> 5-Phospho-alpha-D-ribose 1-diphosphate. 5-Phosphoribosylamine + Diphosphate + L-Glutamate <=> L-Glutamine + 5-Phospho-alpha-D-ribose 1-diphosphate + H2O (R01072, EC 2.4.2.14). Catalysed by amidophosphoribosyltransferase: 134206443.
- L-Leucine <=> 4-Methyl-2-oxopentanoate. L-Leucine + 2-Oxoglutarate <=> 4-Methyl-2-oxopentanoate + L-Glutamate (R01090, EC 2.6.1.42). Catalysed by branched-chain amino acid aminotransferase: 134203049, 134206740.
- Butanoyl-CoA <=> Crotonoyl-CoA. Butanoyl-CoA + FAD <=> FADH2 + Crotonoyl-CoA (R01175, EC 1.3.3.6, 1.3.8.1, 1.3.8.7). Catalysed by acyl-CoA oxidase: 134208675, Acox3, 134212966, ACOX1; butyryl-CoA dehydrogenase: 134217942, 134219194, 134226868; acyl-CoA dehydrogenase: Mcad (134210695); short-chain 2-methylacyl-CoA dehydrogenase: 134212696, 134212704.
- alpha-D-Glucose <=> beta-D-Glucose (R01602, EC 5.1.3.3). Catalysed by aldose 1-epimerase: 134221041.
- beta-D-Glucose <=> beta-D-Glucose 6-phosphate. ATP + beta-D-Glucose <=> ADP + beta-D-Glucose 6-phosphate (R01600, EC 2.7.1.1). Catalysed by hexokinase: Hex-A.
- beta-D-Glucose <=> beta-D-Glucose 6-phosphate. beta-D-Glucose + ADP <=> beta-D-Glucose 6-phosphate + AMP (R09086, EC 2.7.1.147). Catalysed by ADP-dependent glucokinase: 134211329.
- alpha-D-Glucose <=> alpha-D-Glucose 6-phosphate. ATP + alpha-D-Glucose <=> ADP + alpha-D-Glucose 6-phosphate (R01786, EC 2.7.1.1). Catalysed by hexokinase: Hex-A.
- (S)-3-Hydroxybutanoyl-CoA <=> Acetoacetyl-CoA. (S)-3-Hydroxybutanoyl-CoA + NAD+ <=> Acetoacetyl-CoA + NADH + H+ (R01975, EC 1.1.1.35). Catalysed by 3-hydroxyacyl-CoA dehydrogenase: 134223523.
- 2-Hexaprenyl-3-methyl-5-hydroxy-6-methoxy-1,4-benzoquinone <=> Ubiquinone-6. 2-Hexaprenyl-3-methyl-5-hydroxy-6-methoxy-1,4-benzoquinone + S-Adenosyl-L-methionine <=> Ubiquinone-6 + S-Adenosyl-L-homocysteine (R02175, EC 2.1.1.64). Catalysed by polyprenyldihydroxybenzoate methyltransferase / 3-demethylubiquinol 3-O-methyltransferase: 134219943, 134219951.
- Bilirubin <=> Bilirubin beta-diglucuronide. 2 UDP-glucuronate + Bilirubin <=> 2 UDP + Bilirubin beta-diglucuronide (R02389, EC 2.4.1.17). Catalysed by glucuronosyltransferase: 134205185, 134205186, 134208781, 134211584, 134212917, 134213193, 134213676, 134213678, 134215337, 134215338, 134215339, 134215638, 134215848, 134217064, 134217065, 134217066, 134217069, 134217070, 134217072, 134218152, 134218456, 134218457, 134221388, 134226717, 134227580.
- Bilirubin beta-diglucuronide <=> D-Urobilinogen. Bilirubin beta-diglucuronide + 2 H2O + 3 Reduced acceptor <=> D-Urobilinogen + 2 D-Glucuronate + 3 Acceptor (R04979, EC 3.2.1.31). Catalysed by beta-glucuronidase: 134224803.
- Bilirubin <=> Biliverdin. Bilirubin + NAD+ <=> Biliverdin + NADH + H+ (R02391, EC 1.3.1.24). Catalysed by biliverdin reductase / flavin reductase: 134205303.
- Bilirubin <=> Biliverdin. Bilirubin + NADP+ <=> Biliverdin + NADPH + H+ (R02393, EC 1.3.1.24). Catalysed by biliverdin reductase / flavin reductase: 134205303.
- Long-chain acyl-CoA <=> Long-chain alcohol. Long-chain acyl-CoA + 2 NADPH + 2 H+ <=> Long-chain alcohol + 2 NADP+ + CoA (R10104, EC 1.2.1.84). Catalysed by alcohol-forming fatty acyl-CoA reductase: 134205812, 134209298, 134211629, 134211805, 134213011, 134214302, 134214576, 134218486, 134220061, 134220212, 134220834, 134221050, 134221053, 134222810, 134223206, 134223207, 134223211, 134224755, 134225059, 134225177, 134225487, 134225489, 134226064, 134226235.
- (S)-3-Hydroxybutanoyl-CoA <=> Crotonoyl-CoA. (S)-3-Hydroxybutanoyl-CoA <=> Crotonoyl-CoA + H2O (R03026, EC 4.2.1.17). Catalysed by enoyl-CoA hydratase: Echs1 (134227582); enoyl-CoA hydratase / long-chain 3-hydroxyacyl-CoA dehydrogenase: Mtpalpha (134212155).
- (S)-2-Methylbutanoyl-CoA <=> 2-Methylbut-2-enoyl-CoA. (S)-2-Methylbutanoyl-CoA + Acceptor <=> 2-Methylbut-2-enoyl-CoA + Reduced acceptor (R03172, EC 1.3.8.1, 1.3.8.5, 1.3.8.7). Catalysed by butyryl-CoA dehydrogenase: 134217942, 134219194, 134226868; acyl-CoA dehydrogenase: Mcad; short-chain 2-methylacyl-CoA dehydrogenase: 134212696, 134212704.
- Links (S)-2-Methylbutanoyl-CoA and CoA. (S)-2-Methylbutanoyl-CoA + Enzyme N6-(dihydrolipoyl)lysine <=> CoA + [Dihydrolipoyllysine-residue (2-methylpropanoyl)transferase] S-(2-methylbutanoyl)dihydrolipoyllysine (R03174, EC 2.3.1.168). Catalysed by 2-oxoisovalerate dehydrogenase E2 component (dihydrolipoyl transacylase): Dbct (134207951).
- (2E,6E)-Farnesol <=> 2-trans,6-trans-Farnesal. (2E,6E)-Farnesol + NADP+ <=> 2-trans,6-trans-Farnesal + NADPH + H+ (R03264, EC 1.1.1.216). Catalysed by NADP+-dependent farnesol dehydrogenase: 134210890, 134215153, 134215302, 134223471, 134223472, 134223473, 134223474, 134223475, 134223476, 134223477, 134223478, 134223953, 134224780, 134227953, 134227954.
- 5-Phosphoribosylamine <=> 5'-Phosphoribosylglycinamide. ATP + 5-Phosphoribosylamine + Glycine <=> ADP + Orthophosphate + 5'-Phosphoribosylglycinamide (R04144, EC 6.3.4.13). Catalysed by phosphoribosylamine--glycine ligase / phosphoribosylglycinamide formyltransferase / phosphoribosylformylglycinamidine cyclo-ligase: Gart (134212699).
- 5'-Phosphoribosylglycinamide <=> 5'-Phosphoribosyl-N-formylglycinamide. 10-Formyltetrahydrofolate + 5'-Phosphoribosylglycinamide <=> Tetrahydrofolate + 5'-Phosphoribosyl-N-formylglycinamide (R04325, EC 2.1.2.2). Catalysed by phosphoribosylamine--glycine ligase / phosphoribosylglycinamide formyltransferase / phosphoribosylformylglycinamidine cyclo-ligase: Gart.
- 5'-Phosphoribosyl-N-formylglycinamide <=> 2-(Formamido)-N1-(5'-phosphoribosyl)acetamidine. ATP + 5'-Phosphoribosyl-N-formylglycinamide + L-Glutamine + H2O <=> ADP + Orthophosphate + 2-(Formamido)-N1-(5'-phosphoribosyl)acetamidine + L-Glutamate (R04463, EC 6.3.5.3). Catalysed by phosphoribosylformylglycinamidine synthase: Pfas (134224653).
- 2-(Formamido)-N1-(5'-phosphoribosyl)acetamidine <=> Aminoimidazole ribotide. ATP + 2-(Formamido)-N1-(5'-phosphoribosyl)acetamidine <=> ADP + Orthophosphate + Aminoimidazole ribotide (R04208, EC 6.3.3.1). Catalysed by phosphoribosylamine--glycine ligase / phosphoribosylglycinamide formyltransferase / phosphoribosylformylglycinamidine cyclo-ligase: Gart.
- 1-(5-Phospho-D-ribosyl)-5-amino-4-imidazolecarboxylate <=> Aminoimidazole ribotide. 1-(5-Phospho-D-ribosyl)-5-amino-4-imidazolecarboxylate <=> Aminoimidazole ribotide + CO2 (R04209, EC 4.1.1.21). Catalysed by phosphoribosylaminoimidazole carboxylase / phosphoribosylaminoimidazole-succinocarboxamide synthase: Paics (134206446).
- 1-(5-Phospho-D-ribosyl)-5-amino-4-imidazolecarboxylate <=> 1-(5'-Phosphoribosyl)-5-amino-4-(N-succinocarboxamide)-imidazole. ATP + 1-(5-Phospho-D-ribosyl)-5-amino-4-imidazolecarboxylate + L-Aspartate <=> ADP + Orthophosphate + 1-(5'-Phosphoribosyl)-5-amino-4-(N-succinocarboxamide)-imidazole (R04591, EC 6.3.2.6). Catalysed by phosphoribosylaminoimidazole carboxylase / phosphoribosylaminoimidazole-succinocarboxamide synthase: Paics.
- 1-(5'-Phosphoribosyl)-5-amino-4-(N-succinocarboxamide)-imidazole <=> 1-(5'-Phosphoribosyl)-5-amino-4-imidazolecarboxamide. 1-(5'-Phosphoribosyl)-5-amino-4-(N-succinocarboxamide)-imidazole <=> Fumarate + 1-(5'-Phosphoribosyl)-5-amino-4-imidazolecarboxamide (R04559, EC 4.3.2.2). Catalysed by adenylosuccinate lyase: 134219710.
- 1-(5'-Phosphoribosyl)-5-amino-4-imidazolecarboxamide <=> 1-(5'-Phosphoribosyl)-5-formamido-4-imidazolecarboxamide. 10-Formyltetrahydrofolate + 1-(5'-Phosphoribosyl)-5-amino-4-imidazolecarboxamide <=> Tetrahydrofolate + 1-(5'-Phosphoribosyl)-5-formamido-4-imidazolecarboxamide (R04560, EC 2.1.2.3). Catalysed by phosphoribosylaminoimidazolecarboxamide formyltransferase / IMP cyclohydrolase: 134223308.
- (2S,3S)-3-Hydroxy-2-methylbutanoyl-CoA <=> 2-Methylacetoacetyl-CoA. (2S,3S)-3-Hydroxy-2-methylbutanoyl-CoA + NAD+ <=> 2-Methylacetoacetyl-CoA + NADH + H+ (R04203, EC 1.1.1.178, 1.1.1.35). Catalysed by 3-hydroxyacyl-CoA dehydrogenase: 134223523; 3-hydroxyacyl-CoA dehydrogenase / 3-hydroxy-2-methylbutyryl-CoA dehydrogenase: 134207157, 134213392.
- (2S,3S)-3-Hydroxy-2-methylbutanoyl-CoA <=> 2-Methylbut-2-enoyl-CoA. (2S,3S)-3-Hydroxy-2-methylbutanoyl-CoA <=> 2-Methylbut-2-enoyl-CoA + H2O (R04204, EC 4.2.1.17). Catalysed by enoyl-CoA hydratase: Echs1; enoyl-CoA hydratase / long-chain 3-hydroxyacyl-CoA dehydrogenase: Mtpalpha.
- Lathosterol <=> 7-Dehydrocholesterol. Lathosterol + 2 Ferrocytochrome b5 + Oxygen + 2 H+ <=> 7-Dehydrocholesterol + 2 Ferricytochrome b5 + 2 H2O (R07215, EC 1.14.19.20). Catalysed by Delta7-sterol 5-desaturase: 134209623, 134216016.
- 1,7-Dimethylxanthine <=> 1,7-Dimethyluric acid. 1,7-Dimethylxanthine + Oxygen + H2O <=> 1,7-Dimethyluric acid + Hydrogen peroxide (R07977, EC 1.17.3.2). Catalysed by xanthine dehydrogenase/oxidase: 134208732, 134211342, 134211344, 134211345, 134211347, 134211350, ry (134213669), 134213671, 134215572, 134215573, 134215575, 134215576.
- alpha-D-Glucose <=> alpha-D-Glucose 6-phosphate. alpha-D-Glucose + ADP <=> alpha-D-Glucose 6-phosphate + AMP (R09085, EC 2.7.1.147). Catalysed by ADP-dependent glucokinase: 134211329.
- Very-long-chain (3R)-3-hydroxyacyl-CoA <=> Very-long-chain 3-oxoacyl-CoA. Very-long-chain (3R)-3-hydroxyacyl-CoA + NADP+ <=> Very-long-chain 3-oxoacyl-CoA + NADPH + H+ (R10826, EC 1.1.1.330). Catalysed by 17beta-estradiol 17-dehydrogenase / very-long-chain 3-oxoacyl-CoA reductase: spidey (134203488), 134218111, 134218113, 134218114, 134219205, 134219206.
- Very-long-chain (3R)-3-hydroxyacyl-CoA <=> Very-long-chain trans-2,3-dehydroacyl-CoA. Very-long-chain (3R)-3-hydroxyacyl-CoA <=> Very-long-chain trans-2,3-dehydroacyl-CoA + H2O (R10827, EC 4.2.1.134). Catalysed by very-long-chain (3R)-3-hydroxyacyl-CoA dehydratase: 134226204, 134228090.
- Very-long-chain trans-2,3-dehydroacyl-CoA <=> Very-long-chain acyl-CoA. Very-long-chain acyl-CoA + NADP+ <=> Very-long-chain trans-2,3-dehydroacyl-CoA + NADPH + H+ (R10828, EC 1.3.1.93). Catalysed by very-long-chain enoyl-CoA reductase: Sc2 (134224216).
- UDP-glucose <=> D-Glucose 1-phosphate. UTP + D-Glucose 1-phosphate <=> Diphosphate + UDP-glucose (R00289, EC 2.7.7.9). Catalysed by UTP--glucose-1-phosphate uridylyltransferase: 134203699, 134225754.
- UDP-glucose <=> Amylose. UDP-glucose + Amylose <=> UDP + Amylose (R00292, EC 2.4.1.11). Catalysed by glycogen synthase: GlyS (134225469).
- D-Fructose <=> D-Fructose 6-phosphate. ATP + D-Fructose <=> ADP + D-Fructose 6-phosphate (R00760, EC 2.7.1.1). Catalysed by hexokinase: Hex-A.
- Sucrose <=> D-Fructose. Sucrose + H2O <=> D-Fructose + D-Glucose (R00801, EC 3.2.1.20). Catalysed by alpha-glucosidase: 134203580, 134208982, 134212581, 134216731, 134216732, 134219846, 134226353, 134227246, 134227250; lysosomal alpha-glucosidase: 134220008.
- UDP-glucose <=> alpha,alpha'-Trehalose 6-phosphate. UDP-glucose + alpha-D-Glucose 6-phosphate <=> UDP + alpha,alpha'-Trehalose 6-phosphate (R02737, EC 2.4.1.15). Catalysed by trehalose 6-phosphate synthase/phosphatase: Tps1 (134213581).
- alpha,alpha'-Trehalose 6-phosphate <=> alpha,alpha-Trehalose. alpha,alpha'-Trehalose 6-phosphate + H2O <=> alpha,alpha-Trehalose + Orthophosphate (R02778, EC 3.1.3.12). Catalysed by trehalose 6-phosphate phosphatase: 134217668; trehalose 6-phosphate synthase/phosphatase: Tps1.
- (S)-3-Methyl-2-oxopentanoic acid + Enzyme N6-(lipoyl)lysine <=> [Dihydrolipoyllysine-residue (2-methylpropanoyl)transferase] S-(2-methylbutanoyl)dihydrolipoyllysine + CO2 (R04225, EC 1.2.4.4). Catalysed by 2-oxoisovalerate dehydrogenase E1 component subunit alpha: BckdhA (134225440); 2-oxoisovalerate dehydrogenase E1 component subunit beta: BckdhB (134214353).
- Episterol + 2 Ferrocytochrome b5 + Oxygen + 2 H+ <=> 5,7,24(28)-Ergostatrienol + 2 Ferricytochrome b5 + 2 H2O (R07505). Catalysed by Delta7-sterol 5-desaturase: 134209623, 134216016.
- Enzyme N6-(dihydrolipoyl)lysine + NAD+ <=> Enzyme N6-(lipoyl)lysine + NADH + H+ (R07618, EC 1.8.1.4). Catalysed by dihydrolipoyl dehydrogenase: 134226678.

Other genes on the map:
- 134205335: putative inositol monophosphatase 3 [K15759; EC 3.1.3.7]

Modules complete in this genome:
- C10-C20 isoprenoid biosynthesis, non-plant eukaryotes (M00367)
- C5 isoprenoid biosynthesis, mevalonate pathway (M00095)
- Heme biosynthesis, animals and fungi, glycine => heme (M00868)
